Nicotinate and nicotinamide metabolism in Shigella boydii Sb227
Subsystem of Shigella boydii Sb227_GCF_000012025.1.seed (wupeng1998/PEAR), a genome-scale metabolic model of Shigella boydii Sb227. It holds 18 reactions and 19 genes.
The model file names no subsystems; reactions are grouped by the subsystem or pathway that their identifiers have in BiGG, VMH, KEGG or MetaCyc, so a group may be only a fragment of its pathway.

1. NAD+ phosphohydrolase (rxn00076_c0), EC 3.6.1.22, 3.6.1.9
   H2O + NAD → AMP + 2 H+ + Nicotinamide ribonucleotide  (cytosol)
   Genes: WP_000373946.1

2. Nicotinamide ribonucleotide phosphohydrolase (rxn01670_c0), EC 3.1.3.5
   H2O + Nicotinamide ribonucleotide → Phosphate + N-Ribosylnicotinamide  (cytosol)
   Genes: WP_000771763.1 or WP_001226928.1 or WP_001295182.1

3. N-Ribosylnicotinamide:orthophosphate ribosyltransferase (rxn01646_c0), EC 2.4.2.1
   Phosphate + N-Ribosylnicotinamide ⇌ H+ + Nicotinamide + Ribose 1-phosphate  (cytosol)
   Genes: WP_000224877.1

4. Nicotinamide amidohydrolase (rxn00938_c0), EC 3.5.1.19, 3.5.1.4
   H2O + Nicotinamide → NH3 + Niacin  (cytosol)
   Genes: WP_001120535.1

5. nicotinic acid mononucleotide pyrophosphorylase (rxn08981_c0), EC 2.4.2.11, 6.3.4.21
   H2O + ATP + PRPP + Niacin → ADP + Phosphate + PPi + H+ + Nicotinate ribonucleotide  (cytosol)
   Genes: WP_001297200.1

6. Nicotinate D-ribonucleotide phosphohydrolase (rxn02400_c0), EC 3.1.3.5
   H2O + Nicotinate ribonucleotide → Phosphate + Nicotinate D-ribonucleoside  (cytosol)
   Genes: WP_000771763.1 or WP_001295182.1 or WP_001299253.1 or WP_001121370.1 or WP_001295182.1

7. Nicotinate D-ribonucleoside:orthophosphate ribosyltransferase (rxn01647_c0), EC 2.4.2.1
   Phosphate + Nicotinate D-ribonucleoside ⇌ H+ + Niacin + Ribose 1-phosphate  (cytosol)
   Genes: WP_000224877.1

8. Nicotinate D-ribonucleotide:diphosphate phosphoribosyltransferase (rxn01265_c0), EC 2.4.2.11
   PPi + Nicotinate ribonucleotide ⇌ PRPP + Niacin  (cytosol)
   Genes: WP_001297200.1

9. Nicotinate-nucleotide:pyrophosphate phosphoribosyltransferase (carboxylating) (rxn02402_c0), EC 2.4.2.19
   H+ + PRPP + Quinolinate → CO2 + PPi + Nicotinate ribonucleotide  (cytosol)
   Genes: WP_001135168.1

10. Nicotinamide-D-ribonucleotide amidohydrolase (rxn01669_c0), EC 3.5.1.42
   H2O + Nicotinamide ribonucleotide ⇌ NH3 + Nicotinate ribonucleotide  (cytosol)
   Genes: WP_000132235.1

11. ATP:nicotinamide-nucleotide adenylyltransferase (rxn02155_c0), EC 2.7.7.1, 2.7.7.18
   ATP + Nicotinate ribonucleotide ⇌ PPi + Deamido-NAD  (cytosol)
   Genes: WP_000838895.1

12. deamido-NAD+:ammonia ligase (AMP-forming) (rxn00138_c0), EC 6.3.1.5, 6.3.5.1
   ATP + NH3 + Deamido-NAD → NAD + PPi + AMP + 2 H+  (cytosol)
   Genes: WP_000175034.1

13. ATP:N-ribosylnicotinamide 5'-phosphotransferase (rxn01671_c0), EC 2.7.1.22
   ATP + N-Ribosylnicotinamide → ADP + H+ + Nicotinamide ribonucleotide  (cytosol)
   Genes: WP_000093810.1

14. ATP:nicotinamide-nucleotide adenylyltransferase (rxn00105_c0), EC 2.7.7.1, 2.7.7.18
   ATP + Nicotinamide ribonucleotide → NAD + PPi  (cytosol)
   Genes: WP_000838895.1 or WP_000093810.1

15. NADPH:NAD+ oxidoreductase (B-specific) (rxn00083_c0), EC 1.6.1.1, 1.6.1.2, 1.6.1.3
   NAD + NADPH ⇌ NADH + NADP  (cytosol)
   Genes: WP_000014034.1 or WP_001120824.1 or WP_004983892.1 or WP_004983892.1

16. ATP:NAD+ 2'-phosphotransferase (rxn00077_c0), EC 2.7.1.23
   ATP + NAD → NADP + ADP + H+  (cytosol)
   Genes: WP_001059162.1

17. L-aspartate:oxygen oxidoreductase (rxn00338_c0), EC 1.4.3.16
   O2 + L-Aspartate → H2O2 + H+ + Iminoaspartate  (cytosol)

18. glycerone phosphate:iminosuccinate alkyltransferase (cyclizing) (rxn02988_c0), EC 2.5.1.72
   Glycerone-phosphate + Iminoaspartate → 2 H2O + Phosphate + Quinolinate  (cytosol)
   Genes: WP_000115289.1